blankName (JBiaggi/GECKO): Transport, envelope
Organism: Yarrowia lipolytica CLIB122
21 reactions.

- (1-3)-beta-D-glucan [cell envelope] <=> (1-3)-beta-D-glucan [cytoplasm]. (1-3)-beta-D-glucan transport, no gene assigned.
- choline [cell envelope] <=> choline [cytoplasm]. choline transport, no gene assigned.
- ergosterol [cytoplasm] <=> ergosterol [cell envelope]. ergosterol transport, no gene assigned.
- zymosterol [cell envelope] <=> zymosterol [cytoplasm]. zymosterol transport, no gene assigned.
- ATP [cytoplasm] <=> ATP [cell envelope]. ATP transport, cytoplasm-cell envelope, no gene assigned.
- ADP [cytoplasm] <=> ADP [cell envelope]. ADP transport, cytoplasm-cell envelope, no gene assigned.
- H+_p+1 [cytoplasm] <=> H+_p+1 [cell envelope]. H+ transport, cytoplasm-cell envelope, no gene assigned.
- H2O [cytoplasm] <=> H2O [cell envelope]. H2O transport, cytoplasm-cell envelope, no gene assigned.
- phosphate [cytoplasm] <=> phosphate [cell envelope]. phosphate transport, cytoplasm-cell envelope, no gene assigned.
- sn-glycero-3-phosphocholine [cell envelope] <=> sn-glycero-3-phosphocholine [cytoplasm]. sn-glycero-3-phosphocholine transport, cell envelope-cytoplasm, no gene assigned.
- 1-(sn-glycero-3-phospho)-1D-myo-inositol [cell envelope] <=> 1-(sn-glycero-3-phospho)-1D-myo-inositol [cytoplasm]. 1-(sn-glycero-3-phospho)-1D-myo-inositol transport, cell envelope-cytoplasm, no gene assigned.
- palmitate [cell envelope] <=> palmitate [cytoplasm]. palmitate transport, cell envelope-cytoplasm, no gene assigned.
- palmitoleate [cell envelope] <=> palmitoleate [cytoplasm]. palmitoleate transport, cell envelope-cytoplasm, no gene assigned.
- stearate [cell envelope] <=> stearate [cytoplasm]. stearate transport, cell envelope-cytoplasm, no gene assigned.
- oleate [cell envelope] <=> oleate [cytoplasm]. oleate transport, cell envelope-cytoplasm, no gene assigned.
- icosanoyl-CoA [cell envelope] <=> icosanoyl-CoA [cytoplasm]. icosanoyl-CoA transport, cell envelope-cytoplasm, no gene assigned.
- docosanoyl-CoA [cell envelope] <=> docosanoyl-CoA [cytoplasm]. docosanoyl-CoA transport, cell envelope-cytoplasm, no gene assigned.
- tetracosanoyl-CoA [cell envelope] <=> tetracosanoyl-CoA [cytoplasm]. tetracosanoyl-CoA transport, cell envelope-cytoplasm, no gene assigned.
- hexacosanoyl-CoA [cell envelope] <=> hexacosanoyl-CoA [cytoplasm]. hexacosanoyl-CoA transport, cell envelope-cytoplasm, no gene assigned.
- 1-phosphatidyl-1D-myo-inositol 4,5-bisphosphate [cell envelope] <=> 1-phosphatidyl-1D-myo-inositol 4,5-bisphosphate [cytoplasm]. 1-phosphatidyl-1D-myo-inositol 4,5-bisphosphate transport, cell envelope-cytoplasm, no gene assigned.
- 1-phosphatidyl-1D-myo-inositol 4-phosphate [cell envelope] <=> 1-phosphatidyl-1D-myo-inositol 4-phosphate [cytoplasm]. 1-phosphatidyl-1D-myo-inositol 4-phosphate transport, cell envelope-cytoplasm, no gene assigned.